3,8-divinyl-chlorophyllide a biosynthesis I (aerobic, light-dependent) in an organism or community that the file does not name
Subsystem of ecoli (jotech/gapseq), a genome-scale metabolic model of an organism or community that the file does not name. It holds 7 reactions and 3 genes.

1. Uroporphyrinogen-III carboxy-lyase (rxn02288_c0), EC 4.1.1.37
   4 H+ + UroporphyrinogenIII -> 4 CO2 + CoproporphyrinogenIII  (cytosol)
   Genes: NP_418425.1
   KEGG R03197; MetaNetX MNXR105140

2. Coproporphyrinogen:oxygen oxidoreductase(decarboxylating) (rxn02303_c0), EC 1.3.3.3
   2 H+ + O2 + CoproporphyrinogenIII -> 2 H2O + 2 CO2 + ProtoporphyrinogenIX  (cytosol)
   Genes: NP_416931.1
   KEGG R03220; MetaNetX MNXR96880

3. Protoporphyrinogen-IX:oxygen oxidoreductase (rxn02304_c0), EC 1.3.3.4
   3 O2 + 2 ProtoporphyrinogenIX -> 6 H2O + 2 Protoporphyrin  (cytosol)
   Genes: NP_418292.1

4. protoporphyrinogen oxidase (aerobic) (rxn09179_c0), EC 1.3.3.4
   1.5 O2 + ProtoporphyrinogenIX -> 3 H2O + Protoporphyrin  (cytosol)
   Genes: NP_418292.1

5. protoporphyrinogen oxidase (anaerobic) (rxn09180_c0), EC 1.3.3.4
   3 Fumarate + ProtoporphyrinogenIX -> Protoporphyrin + 3 Succinate  (cytosol)
   Genes: NP_418292.1

6. coproporphyrinogen oxidase (rxn12220_c0), EC 1.3.3.3
   2 H+ + 2 O2 + CoproporphyrinogenIII -> 2 CO2 + 2 H2O2 + ProtoporphyrinogenIX  (cytosol)
   Genes: NP_416931.1

7. Uroporphyrinogen I carboxy-lyase (rxn03384_c0), EC 4.1.1.37
   4 H+ + UroporphyrinogenI -> 4 CO2 + CoproporphyrinogenI  (cytosol)
   Genes: NP_418425.1
   KEGG R04972; MetaNetX MNXR105141

Genes: NP_418425.1, NP_416931.1, NP_418292.1